Coproplasma_stercorigallinarum_corn_gapFilled_adapted (ParkinsonLab/Chicken_microbiome): L-leucine degradation IV (Stickland reaction)
Organism: an organism or community that the file does not name
3 reactions and 1 gene.

1. L-Leucine:2-oxoglutarate aminotransferase, EC 2.6.1.42
   2-Oxoglutarate + L-Leucine <-> L-Glutamate + 4MOP  (cytosol)
   Genes: k141_239_1213_212
   KEGG R01090; MetaNetX MNXR96229

2. L-Valine:2-oxoglutarate aminotransferase, EC 2.6.1.42
   2-Oxoglutarate + L-Valine <-> L-Glutamate + 3-Methyl-2-oxobutanoate  (cytosol)
   Genes: k141_239_1213_212
   KEGG R01214; MetaNetX MNXR96230

3. L-Isoleucine:2-oxoglutarate aminotransferase, EC 2.6.1.42
   2-Oxoglutarate + L-Isoleucine <-> L-Glutamate + 3MOP  (cytosol)
   Genes: k141_239_1213_212
   KEGG R02199; MetaNetX MNXR96228